Exchange and demand reactions in an organism or community that the file does not name
Subsystem of SRR9205747.asm1 (Gibbons-Lab/2021_microbiome_course_data), a genome-scale metabolic model of an organism or community that the file does not name. It holds 270 reactions.

Boundary reactions, cytosol, leaves the system: P-Cresol; Aminoacetaldehyde; S-Adenosyl-4-methylthio-2-oxobutanoate; Lipoate (protein bound); Siroheme.
Boundary reactions, extracellular space, both ways: (S)-Propane-1,2-diol; 1,4-alpha-D-glucan; 1,5-Diaminopentane; 2,5-diketo-D-gluconate; 2-Aminoethylphosphonate; 2-Dehydro-D-gluconate; N 2 methyl 3 5 dinitrophenyl 4 methyl 3 5 dinitroaniline; 2 methyl butanoic acid; 2 methylpropanoic acid; 2-Phosphoglycolate; N N bis 3 5 dinitrotolyl amine; 3 AMP; 3 CMP; 3-Methylbutanoic acid; 3 methylbutanoic acid; 4-Aminobutanoate; 4-Amino-5-hydroxymethyl-2-methylpyrimidine; 4-Hydroxy-benzyl alcohol; 4-Hydroxyphenylacetate; Trans 4 Hydroxy L proline; 4 Oxopentanoate; 5'-deoxyribose; 5-Methylthio-D-ribose; L-alanine-D-glutamate-meso-2,6-diaminoheptanedioate; L-alanine-D-glutamate; L-alanine-L-glutamate; Alpha L Arabinan; L-Cysteate; 3 hydroxyheptanoic acid; 3 Hydroxy 10 phenyldecanoic acid; 3 Hydroxy 7 phenylheptanoic acid; 3 Hydroxy 6 phenylhexanoic acid; 3 Hydroxy 9 phenylnonanoic acid; 3 Hydroxy 8 phenyloctanoic acid; 3 Hydroxy 5 phenylpentanoic acic; 3 Hydroxypentanoic acid; 4-aminobenzoate-glutamate; L Arabinitol; Acetaldehyde; N-Acetyl-D-glucosamine; R Acetoin; Acetamide; Adenine; Ala L asp L; Ala L glu L; Ala-L-Thr-L; D-Alanine; L-Alanine; Ala-Gln; Ala-His; Ala-Leu; L-alanylglycine; Alginate 5 units of D mannuronate completelly acetylated; L-Arabinose; Alpha-L-Arabinan (3 subunits); L-Arginine; L-Asparagine; L-Aspartate; Biotin; Butyrate (n-C4:0); Benzoate; Calcium; L-Carnosine; Cellobiose; Cys Gly; Choline; Choline sulfate; Citrate; Chloride; Carboxymycobactin T (R=8 carbon, final carbon is carboxyl group); CO2; Carbon monoxide; Coenzyme A; Co2+; L-Carnitine; Copper; Hydrogen cyanide; L-Cysteine; 2,3-dihydroxybenzoate; DAMP; Decanoate (n-C10:0); DCMP; DGMP; DIMP C10H12N4O7P; Deoxyribose; DTMP; DUMP; 1-deoxy-D-xylulose; Enterochelin; Formaldehyde; Fe2+; Iron (Fe3+); Fe(III)dicitrate; 2-3-dihydroxybenzoylserine trimer-Fe-III; Ferrypyoverdine P putida KT2440 specific; Fe-enterobactin; Folate; D-Fructose; L-Fucose; Fumarate; Sn-Glycero-3-phosphocholine; Glycerophosphoglycerol; Glycerophosphoserine; Beta D-Galactose; D-Galactose; D-Galactarate; D-Galactonate; D Galactarate; Galactitol; D-Galacturonate; Glycolaldehyde; D-Glucose; D Gluconate; D-Gluconate; D-Glucuronate; L-Glutamine; L-Glutamate; Beta-1,3/1,4-glucan (Barley, n=4, Glc beta1->3,4 Glc); Beta-1,3/1,4-glucan (Barley, n=6, Glc beta1->3,4 Glc); Glutarate; Gly asn L; Gly asp L; Gly-Cys; Glycine; Gly-Gln; Gly glu L; Gly-Leu; Gly-Met; Gly-Phe; Gly pro L C7H12N2O3; Gly-Tyr; D-Glyceraldehyde; Glycine betaine; Glycerol 3-phosphate; Glycerol; Glycolate; Glycine-glycine-glutamine tripeptide; Oxidized glutathione; Reduced glutathione; Guanine; Hydrogen; Hydrogen peroxide; H2O; Hydrogen sulfide; H+; Hydroxylamine; Bicarbonate; L-Histidine; Heptanoate; Hexanoate (n-C6:0).
Boundary reactions, extracellular space, both ways: Isobutanol; L-Isoleucine; Indole; Myo-Inositol; Iron bound extracellular staphyloferrin A; Iron bound extracellular staphyloferrin B; Potassium; D-Lactate; L-Lactate; Lactose; L-Leucine; Lipoate; Laminaribiose; L-Lysine; Lysine-glutamine-glycine tripeptide; L-Lyxose; M-Xylene; D-Malate; L-Malate; Maltose; Maltohexaose; D-Mannose; Mannotetraose; Methanol; Met L ala L C8H16N2O3S; D-Methionine; L-Methionine; 1-O-methyl-Beta-D-glucuronate; L methionine R oxide; L Methionine S oxide; Magnesium; Manganese; Molybdate; Methanesulfonate; Nitrogen; Ammonium; Nitrite; Nitrate; Nitric oxide; O2; Octadecenoate (n-C18:1); Octanoate (n-C8:0); Ornithine; Oxalate; P-methyltoluene; Phenylacetaldehyde; Phenylethyl alcohol; Phenethylamine; L-Phenylalanine; 10 Phenyldecanoic acid; 7 Phenylheptanoic acid; 6 Phenylhexanoic acid; Protoheme; 9 Phenylnonanoic acid; 8 Phenyloctanoic acid; 5 phenylvaleric acid; Phosphate; Pimelate; Propanoyl phosphate; Diphosphate; L-Proline; L-Prolinylglycine; Pentanoate; Putrescine; Pyoverdine P putida specific; Raffinose; D-Ribose; Riboflavin C17H20N4O6; L-Rhamnose; Sulfur; Salicylate; Salmochelin-S4; Salmochelin-S4-Fe-III; D-Sorbitol; Selenate; D-Serine; L-Serine; Serine-glutamine-glycine tripeptide; Siroheme; Selenite; Sulfite; Sulfate; Spermidine; Staphyloferrin A; Staphyloferrin B; Succinate; Sucrose; D-tartrate; Taurine; Thiocyanate; Tetrathionate; Thiamin; L-Threonine; Thymine; 2 4 6 Trinitrotoluene; Toluene; Trehalose; L-Tryptophan; Thiosulfate; L-Tyrosine; Undecaprenyl diphosphate; Undecaprenyl phosphate; UDP-D-glucuronate; Uracil; Urate; Urea; L-Valine; Xanthine; Xanthosine 5'-phosphate; Xylotriose; D-Xylose; Xylan (4 backbone units, 1 glcur side chain); Xylan (8 backbone units, 2 glcur side chain); Xylobiose; Zinc.